NAD metabolism in Staphylococcus aureus M0663
Subsystem of AGORA2 Staphylococcus aureus M0663, a genome-scale metabolic model of Staphylococcus aureus M0663, version 2.01. It holds 10 reactions and 8 genes.

1. NAD Kinase, EC 2.7.1.23
   ATP + NAD+ => ADP + H+ + NADP+  (cytosol)
   Genes: B459_RS12345

2. NAD kinase (dTTP), EC 2.7.1.23
   dTTP + NAD+ => dTDP + H+ + NADP+  (cytosol)
   Genes: B459_RS12345

3. Purine-Nucleoside Phosphorylase, EC 2.4.2.-, 2.4.2.1
   phosphate + N-Ribosylnicotinamide <=> H+ + Nicotinamide + alpha-D-Ribose 1-phosphate  (cytosol)
   Genes: B459_RS06535 or B459_RS04405

4. nicotinamidase, EC 3.5.1.19
   H2O + Nicotinamide => Nicotinate + Ammonium  (cytosol)
   Genes: B459_RS17335

5. NAPRTase, EC 2.4.2.11
   H+ + Nicotinate + 5-Phospho-alpha-D-ribose 1-diphosphate => Nicotinate D-ribonucleotide + Diphosphate  (cytosol)
   Genes: B459_RS17240

6. Nicotinate-Nucleotide Adenylyltransferase, EC 2.7.7.1, 2.7.7.18
   ATP + H+ + Nicotinate D-ribonucleotide => Deamino-NAD+ + Diphosphate  (cytosol)
   Genes: 1213723.3.1544_4.peg

7. NAD synthase (nh3), EC 6.3.1.5, 6.3.5.1
   ATP + Deamino-NAD+ + Ammonium => AMP + H+ + NAD+ + Diphosphate  (cytosol)
   Genes: 1213723.3.1850.peg

8. Nicotinate-nucleotide dimethylbenzimidazole phosphoribosyltransferase, EC 2.4.2.21
   5,6-Dimethylbenzimidazole + Nicotinate D-ribonucleotide => N1-(5-Phospho-alpha-D-ribosyl)-5,6-dimethylbenzimidazole + H+ + Nicotinate  (cytosol)

9. nucleotide phosphatase, EC 2.4.2.1
   H+ + Nicotinate + alpha-D-Ribose 1-phosphate <=> Nicotinate D-ribonucleoside + phosphate  (cytosol)
   Genes: B459_RS04405 or B459_RS06535

10. Nicotinate D-Ribonucleotide Phosphohydrolase, EC 3.1.3.-, 3.1.3.5
   H2O + Nicotinate D-ribonucleotide => Nicotinate D-ribonucleoside + phosphate  (cytosol)
   Genes: B459_RS09465